Cardiolipin Biosynthesis CL(i-12:0/i-12:0/i-13:0/i-15:0) (SMP0051197, PW052105)

Organism: Homo sapiens
Category: Disease

Reactions and transport
1. NADH + Dihydroxyacetone phosphate + Hydrogen Ion => NAD + Glycerol 3-phosphate; enzyme: Glycerol-3-phosphate dehydrogenase [NAD(+)], cytoplasmic (GPD1)
2. Isododecanoyl-CoA + Glycerol 3-phosphate => Coenzyme A + LPA(i-12:0/0:0); enzyme: Glycerol-3-phosphate acyltransferase 1, mitochondrial (GPAM)
3. LPA(i-12:0/0:0) + Isododecanoyl-CoA => Coenzyme A + PA(i-12:0/i-12:0); enzyme: 1-acyl-sn-glycerol-3-phosphate acyltransferase epsilon (AGPAT5)
4. PA(i-12:0/i-12:0) + Cytidine triphosphate => Pyrophosphate + CDP-DG(i-12:0/i-12:0); enzyme: Phosphatidate cytidylyltransferase 2 (CDS2); EC 2.7.7.41
5. CDP-DG(i-12:0/i-12:0) + Glycerol 3-phosphate => Cytidine monophosphate + PGP(i-12:0/i-12:0); enzyme: CDP-diacylglycerol--glycerol-3-phosphate 3-phosphatidyltransferase, mitochondrial (PGS1); EC 2.7.8.5
6. Water + PGP(i-12:0/i-12:0) => PG(i-12:0/i-12:0) + Phosphate; enzyme: Phosphatidylglycerophosphatase and protein-tyrosine phosphatase 1 (PTPMT1)
7. PG(i-12:0/i-12:0) + CDP-DG(i-13:0/i-15:0) => Cytidine monophosphate + CL(i-12:0/i-12:0/i-13:0/i-15:0); enzyme: Cardiolipin synthase (CRLS1)

Linked pathways
Glycolysis via Dihydroxyacetone phosphate

Proteins
Phosphatidate cytidylyltransferase 2 (CDS2, O95674); Cardiolipin synthase (CRLS1, Q9UJA2); CDP-diacylglycerol--glycerol-3-phosphate 3-phosphatidyltransferase, mitochondrial (PGS1, Q32NB8); Glycerol-3-phosphate acyltransferase 1, mitochondrial (GPAM, Q9HCL2); Glycerol-3-phosphate dehydrogenase [NAD(+)], cytoplasmic (GPD1, P21695); Phosphatidylglycerophosphatase and protein-tyrosine phosphatase 1 (PTPMT1, Q8WUK0); 1-acyl-sn-glycerol-3-phosphate acyltransferase epsilon (AGPAT5, Q9NUQ2)

Metabolites
CDP-DG(i-12:0/i-12:0); CDP-DG(i-13:0/i-15:0); CL(i-12:0/i-12:0/i-13:0/i-15:0); Coenzyme A; Cytidine monophosphate; Cytidine triphosphate; Dihydroxyacetone phosphate; Glycerol 3-phosphate; Hydrogen Ion; Isododecanoyl-CoA; LPA(i-12:0/0:0); NAD; NADH; PA(i-12:0/i-12:0); PG(i-12:0/i-12:0); PGP(i-12:0/i-12:0); Phosphate; Pyrophosphate; Water

Description
Cardiolipin (CL) is an important component of the inner mitochondrial membrane where it constitutes about 20% of the total lipid composition. It is essential for the optimal function of numerous enzymes that are involved in mitochondrial energy metabolism. (Wikipedia) Cardiolipin biosynthesis occurs mainly in the mitochondria, but there also exists an alternative synthesis route for CDP-diacylglycerol that takes place in the endoplasmic reticulum. This second route may supplement this pathway. All membrane-localized enzymes are coloured dark green in the image. First, dihydroxyacetone phosphate (or glycerone phosphate) from glycolysis is used by the cytosolic enzyme glycerol-3-phosphate dehydrogenase [NAD(+)] to synthesize sn-glycerol 3-phosphate. Second, the mitochondrial outer membrane enzyme glycerol-3-phosphate acyltransferase esterifies an acyl-group to the sn-1 position of sn-glycerol 3-phosphate to form 1-acyl-sn-glycerol 3-phosphate (lysophosphatidic acid or LPA). Third, the enzyme 1-acyl-sn-glycerol-3-phosphate acyltransferase converts LPA into phosphatidic acid (PA or 1,2-diacyl-sn-glycerol 3-phosphate) by esterifying an acyl-group to the sn-2 position of the glycerol backbone. PA is then transferred to the inner mitochondrial membrane to continue cardiolipin synthesis. Fourth, magnesium-dependent phosphatidate cytidylyltransferase catalyzes the conversion of PA into CDP-diacylglycerol. Fifth, CDP-diacylglycerol--glycerol-3-phosphate 3-phosphatidyltransferase synthesizes phosphatidylglycerophosphate (PGP). Sixth, phosphatidylglycerophosphatase and protein-tyrosine phosphatase dephosphorylates PGP to form phosphatidylglycerol (PG). Last, cardiolipin synthase catalyzes the synthesis of cardiolipin by transferring a phosphatidyl group from a second CDP-diacylglycerol to PG. It requires a divalent metal cation cofactor. Newly synthesized cardiolipins undergo remodeling, a process carried out by the enzyme tafazzin. A mutated tafazzin gene disrupts this post-synthetic remodeling and causes Barth syndrome (BTHS), an X-linked human disease (PMID: 16973164). BTHS patients seem to lack acyl specificity and consequently, many potential cardiolipin species can exist (PMID: 16226238).

References
PMID 16678169, PMID 21173190, PMID 22409430, PMID 18238778, PMID 16460752, PMID 24549054, PMID 7772607, PMID 14702039, PMID 17974005